Fermentations: Lactate in Shewanella sediminis
Subsystem of Shewanella_sediminis_HAW-EB3_SEED_model (yw595/SEED), a genome-scale metabolic model of Shewanella sediminis. It holds 3 reactions and 2 genes.

- Phosphate + H+ + D-Xylulose5-phosphate => H2O + Glyceraldehyde3-phosphate + Acetylphosphate in the cytosol. D-Xylulose 5-phosphate D-glyceraldehyde-3-phosphate-lyase (EC 4.1.2.9), encoded by peg.1042.
- Phosphate + H+ + D-fructose-6-phosphate <=> H2O + Acetylphosphate + D-Erythrose4-phosphate in the cytosol. D-Fructose-6-phosphate D-erythrose-4-phosphate-lyase (EC 4.1.2.9), encoded by peg.1042.
- NAD + D-Lactate <=> NADH + Pyruvate + H+ in the cytosol. (R)-Lactate:NAD+ oxidoreductase (EC 1.1.1.28), encoded by peg.729.

Genes: peg.1042, peg.729